One subsystem of SRR9206405.asm1 (Gibbons-Lab/2021_microbiome_course_data), a genome-scale metabolic model of an organism or community that the file does not name: 20 reactions and 8 genes.
The model file names no subsystems; reactions are grouped by the subsystem or pathway that their identifiers have in BiGG, VMH, KEGG or MetaCyc, so a group may be only a fragment of its pathway.

1. DATP:cytidine 5'-phosphotransferase, EC 2.7.1.48
   Cytidine + DATP -> CMP + DADP + H+  (cytosol)
   Genes: k141_54_85
   KEGG R01548; MetaNetX MNXR97172

2. DATP:uridine 5'-phosphotransferase, EC 2.7.1.48
   DATP + Uridine -> DADP + H+ + UMP  (cytosol)
   Genes: k141_54_85
   KEGG R01549; MetaNetX MNXR97177

3. DCMP deaminase, EC 3.5.4.12
   DCMP + H2O + H+ -> DUMP + Ammonium  (cytosol)
   Genes: k141_20_83 or k141_43_262
   Rhea 22924, 22925; KEGG R01663; MetaNetX MNXR97185

4. DGTP:cytidine 5'-phosphotransferase, EC 2.7.1.48
   Cytidine + DGTP -> CMP + DGDP + H+  (cytosol)
   Genes: k141_54_85
   KEGG R02091; MetaNetX MNXR97326

5. DGTP:uridine 5'-phosphotransferase, EC 2.7.1.48
   DGTP + Uridine -> DGDP + H+ + UMP  (cytosol)
   Genes: k141_54_85
   KEGG R01880; MetaNetX MNXR97351

6. Dihydropyrimidinase, EC 3.5.2.2
   5,6-dihydrouracil + H2O -> N-Carbamoyl-beta-alanine + H+  (cytosol)
   Genes: k141_43_248
   Rhea 16121, 16122; KEGG R02269; MetaNetX MNXR97432

7. Beta-ureidopropionase, EC 3.5.1.6
   N-Carbamoyl-beta-alanine + H2O + 2 H+ -> Beta-Alanine + CO2 + Ammonium  (cytosol)
   Genes: k141_64_27
   Rhea 11184, 11185; KEGG R00905; MetaNetX MNXR96347

8. DTTP:cytidine 5'-phosphotransferase, EC 2.7.1.48
   Cytidine + DTTP -> CMP + DTDP + H+  (cytosol)
   Genes: k141_54_85
   KEGG R02096; MetaNetX MNXR97808

9. DTTP:uridine 5'-phosphotransferase, EC 2.7.1.48
   DTTP + Uridine -> DTDP + H+ + UMP  (cytosol)
   Genes: k141_54_85
   KEGG R02097; MetaNetX MNXR97811

10. RNTR3_2
   CTP + Reduced FMN -> DCTP + FMN C17H19N4O9P + H2O  (cytosol)
   Genes: k141_14_124

11. DCTP:cytidine 5'-phosphotransferase, EC 2.7.1.48
   Cytidine + DCTP -> CMP + DCDP + H+  (cytosol)
   Genes: k141_54_85
   KEGG R02371; MetaNetX MNXR97200

12. DCTP:uridine 5'-phosphotransferase, EC 2.7.1.48
   DCTP + Uridine -> DCDP + H+ + UMP  (cytosol)
   Genes: k141_54_85
   KEGG R02327; MetaNetX MNXR97206

13. RNTR4_2
   Reduced FMN + UTP -> DUTP + FMN C17H19N4O9P + H2O  (cytosol)
   Genes: k141_14_124

14. DUTP:cytidine 5'-phosphotransferase, EC 2.7.1.48
   Cytidine + DUTP <-> CMP + DUDP + H+  (cytosol)
   Genes: k141_54_85
   KEGG R02372; MetaNetX MNXR97821

15. DUTP:uridine 5'-phosphotransferase, EC 2.7.1.48
   DUTP + Uridine -> DUDP + H+ + UMP  (cytosol)
   Genes: k141_54_85
   KEGG R02332; MetaNetX MNXR97823

16. UTP:cytidine 5'-phosphotransferase, EC 2.7.1.48
   Cytidine + UTP -> CMP + H+ + UDP  (cytosol)
   Genes: k141_54_85
   KEGG R00516; MetaNetX MNXR105173

17. UTP:uridine 5'-phosphotransferase, EC 2.7.1.48
   Uridine + UTP -> H+ + UDP + UMP  (cytosol)
   Genes: k141_54_85
   KEGG R00967; MetaNetX MNXR105177

18. ITP:cytidine 5'-phosphotransferase, EC 2.7.1.48
   Cytidine + ITP -> CMP + H+ + IDP  (cytosol)
   Genes: k141_43_207 or k141_54_85
   KEGG R00962; MetaNetX MNXR100885

19. Pyruvate kinase(5), EC 2.7.1.40
   H+ + IDP + Phosphoenolpyruvate -> ITP + Pyruvate  (cytosol)
   Genes: k141_54_281
   KEGG R00724; MetaNetX MNXR103374

20. Uridine kinase (ITP:Uridine), EC 2.7.1.48
   ITP + Uridine -> H+ + IDP + UMP  (cytosol)
   Genes: k141_43_207 or k141_54_85
   KEGG R00970; MetaNetX MNXR105164

Genes: k141_64_27, k141_54_85, k141_20_83, k141_43_262, k141_43_248, k141_43_207, k141_54_281, k141_14_124

Subsystem: Pyrimidine metabolism